Nucleotide Salvage Pathway in Homo sapiens
Subsystem of M14_Zielinski_2017_core (PhysiCelldFBA/dfba_sbml_models), a genome-scale metabolic model of Homo sapiens. It holds 17 reactions and 14 genes.
The model file names no subsystems; reactions are grouped by the subsystem or pathway that their identifiers have in BiGG, VMH, KEGG or MetaCyc, so a group may be only a fragment of its pathway.

1. adenylate kinase, EC 2.7.4.3
   AMP + ATP ⇌ 2 ADP  (cytosol)
   Genes: AK1 or AK5 or AK5 or AK7

2. adentylate kinase (GTP), EC 2.7.4.10, 2.7.4.4
   AMP + GTP ⇌ ADP + GDP  (cytosol)
   Genes: AK5 or AK5

3. guanylate kinase (GMP:ATP), EC 2.7.4.8
   ATP + GMP ⇌ ADP + GDP  (cytosol)
   Genes: GUK1

4. nucleoside-diphosphate kinase (ATP:GDP), EC 2.7.4.6
   ATP + GDP ⇌ ADP + GTP  (cytosol)
   Genes: (NME1 and NME2) or (NME1 and NME2) or NME3 or NME7 or NME6 or NME7

5. nucleoside-diphosphate kinase (ATP:UDP), EC 2.7.4.6
   ATP + UDP ⇌ ADP + UTP  (cytosol)
   Genes: (NME1 and NME2) or (NME1 and NME2) or NME3 or NME6 or NME7 or NME7

6. nucleoside-diphosphate kinase (ATP:CDP), EC 2.7.4.6
   ATP + CDP ⇌ ADP + CTP  (cytosol)
   Genes: (NME1 and NME2) or (NME1 and NME2) or NME3 or NME6 or NME7 or NME7

7. ribonucleoside-diphosphate reductase (ADP), EC 1.17.4.1
   ADP + Reduced thioredoxin → dADP + H2O + Oxidized thioredoxin  (cytosol)
   Genes: RRM1 and RRM2

8. nucleoside-diphosphate kinase (ATP:dADP), EC 2.7.4.6
   ATP + dADP ⇌ ADP + dATP  (cytosol)
   Genes: (NME1 and NME2) or (NME1 and NME2) or NME3 or NME6 or NME7 or NME7

9. ribonucleoside-diphosphate reductase (GDP), EC 1.17.4.1
   GDP + Reduced thioredoxin → dGDP + H2O + Oxidized thioredoxin  (cytosol)
   Genes: RRM1 and RRM2

10. nucleoside-diphosphate kinase (ATP:dGDP), EC 2.7.4.6
   ATP + dGDP ⇌ ADP + dGTP  (cytosol)
   Genes: (NME1 and NME2) or (NME1 and NME2) or NME3 or NME6 or NME7 or NME7

11. ribonucleoside-diphosphate reductase (CDP), EC 1.17.4.1
   CDP + Reduced thioredoxin → dCDP + H2O + Oxidized thioredoxin  (cytosol)
   Genes: RRM1 and RRM2

12. nucleoside-diphosphate kinase (ATP:dCDP), EC 2.7.4.6
   ATP + dCDP ⇌ ADP + dCTP  (cytosol)
   Genes: (NME1 and NME2) or (NME1 and NME2) or NME3 or NME6 or NME7 or NME7

13. ribonucleoside-diphosphate reductase (UDP), EC 1.17.4.1
   Reduced thioredoxin + UDP → dUDP + H2O + Oxidized thioredoxin  (cytosol)
   Genes: RRM1 and RRM2

14. thymidylate synthase, EC 2.1.1.45
   dUMP + 5,10-Methylenetetrahydrofolate → 7,8-Dihydrofolate + dTMP  (cytosol)
   Genes: TYMS

15. dTMP kinase, EC 2.7.4.12, 2.7.4.13, 2.7.4.9
   ATP + dTMP ⇌ ADP + dTDP  (cytosol)
   Genes: DTYMK

16. nucleoside-diphosphate kinase (ATP:dTDP), EC 2.7.4.6
   ATP + dTDP ⇌ ADP + dTTP  (cytosol)
   Genes: (NME1 and NME2) or (NME1 and NME2) or NME3 or NME6 or NME7 or NME7

17. UMP kinase, EC 2.7.4.14, 2.7.4.22, 2.7.4.4
   ATP + UMP ⇌ ADP + UDP  (cytosol)
   Genes: CMPK1